A KEGG organism pathway
Organism: Pontibacillus sp. HMF3514 (Prokaryotes > Bacteria > Bacilli > Pontibacillus)
The steps and any description are KEGG's general ones. This genome's genes are matched to them by orthology.

[Reaction sequence 1]
1) Sulfate => Adenylyl sulfate. ATP + Sulfate <=> Diphosphate + Adenylyl sulfate (R00529, EC 2.7.7.4). Catalysed by sulfate adenylyltransferase: sat (GS400_05995).
2) Adenylyl sulfate => 3'-Phosphoadenylyl sulfate. ATP + Adenylyl sulfate <=> ADP + 3'-Phosphoadenylyl sulfate (R00509, EC 2.7.1.25). Catalysed by adenylylsulfate kinase: cysC (GS400_06005).
3) 3'-Phosphoadenylyl sulfate => Sulfite. Thioredoxin + 3'-Phosphoadenylyl sulfate <=> Thioredoxin disulfide + Sulfite + Adenosine 3',5'-bisphosphate (R02021, EC 1.8.4.8). Catalysed by phosphoadenosine phosphosulfate reductase: GS400_06010.
4) Sulfite => Hydrogen sulfide. Hydrogen sulfide + 3 NADP+ + 3 H2O <=> Sulfite + 3 NADPH + 3 H+ (R00858, EC 1.8.1.2). Catalysed by sulfite reductase (NADPH) flavoprotein alpha-component: GS400_06035; sulfite reductase (NADPH) hemoprotein beta-component: cysI (GS400_06040).

[Further reactions]
  Hydrogen sulfide => L-Cysteine. O-Acetyl-L-serine + Hydrogen sulfide <=> L-Cysteine + Acetate (R00897, EC 2.5.1.47). Catalysed by cysteine synthase: cysK (GS400_00515), cysK (GS400_19215).

[Other genes on the map]
  GS400_05660: DoxX family membrane protein [K16937; EC 1.8.5.2]
  GS400_08035: DoxX family membrane protein [K16937; EC 1.8.5.2]

This pathway is Sulfur cycle - Pontibacillus sp. HMF3514.
KEGG pathway pof01320
Class: Pathway map

[Modules complete in this genome]
  Cysteine biosynthesis, serine => cysteine (M00021)
  Assimilatory sulfate reduction, sulfate => H2S (M00176)
